adenosine deoxyribonucleotides de novo biosynthesis II in Faecalibacterium taiwanense
Subsystem of faecalibacterium_taiwanense (brovolia/bacmodel), a genome-scale metabolic model of Faecalibacterium taiwanense. It holds 21 reactions and 4 genes.

- ATP + 2'-Deoxy-5-hydroxymethylcytidine-5'-diphosphate ⇌ ADP + 2'-Deoxy-5-hydroxymethylcytidine-5'-triphosphate in the cytosol. ATP:2'-deoxy-5-hydroxymethylcytidine-5'-diphosphate phosphotransferase (EC 2.7.4.6), encoded by scaffold5_size311984_64.
- ATP + UDP ⇌ ADP + UTP in the cytosol. ATP:UDP phosphotransferase (EC 2.7.4.6), encoded by scaffold5_size311984_64.
- H+ + UTP + Formate → H2O + CO2 + dUTP in the cytosol. Anaerobic Uridine desoxribonucleotide-triphosphate reductase (EC 1.1.98.6), encoded by scaffold10_size101087_85.
- ATP + dUDP ⇌ ADP + dUTP in the cytosol. ATP:dUDP phosphotransferase (EC 2.7.4.6), encoded by scaffold5_size311984_64.
- ATP + GDP ⇌ ADP + GTP in the cytosol. ATP:GDP phosphotransferase (EC 2.7.4.6), encoded by scaffold5_size311984_64.
- ATP + NDP ⇌ ADP + NTP in the cytosol. ATP:nucleoside-diphosphate phosphotransferase (EC 2.7.4.6), encoded by scaffold5_size311984_64.
- ATP + CDP ⇌ ADP + CTP in the cytosol. ATP:CDP phosphotransferase (EC 2.7.4.6), encoded by scaffold5_size311984_64.
- H+ + Formate + CTP → H2O + CO2 + dCTP in the cytosol. Anaerobic Cytosine desoxribonucleotide-triphosphate reductase (EC 1.1.98.6), encoded by scaffold10_size101087_85.
- ATP + dCDP ⇌ ADP + dCTP in the cytosol. ATP:dCDP phosphotransferase (EC 2.7.4.6), encoded by scaffold5_size311984_64.
- ATP + IDP ⇌ ADP + ITP in the cytosol. ATP:IDP phosphotransferase (EC 2.7.4.6), encoded by scaffold5_size311984_64.
- ATP + dTDP ⇌ ADP + TTP in the cytosol. ATP:dTDP phosphotransferase (EC 2.7.4.6), encoded by scaffold5_size311984_64.
- ATP + dIDP ⇌ ADP + dITP in the cytosol. ATP:dIDP phosphotransferase (EC 2.7.4.6), encoded by scaffold5_size311984_64.
- H+ + ATP + Formate → H2O + CO2 + dATP in the cytosol. Anaerobic Adenosine desoxribonucleotide-triphosphate reductase (EC 1.1.98.6), encoded by scaffold10_size101087_85.
- ATP + dADP ⇌ ADP + dATP in the cytosol. ATP:dADP phosphotransferase (EC 2.7.4.6), encoded by scaffold5_size311984_64.
- H+ + Formate + GTP → H2O + CO2 + dGTP in the cytosol. Anaerobic Guanine desoxribonucleotide-triphosphate reductase (EC 1.1.98.6), encoded by scaffold10_size101087_85.
- ATP + dGDP ⇌ ADP + dGTP in the cytosol. ATP:dGDP phosphotransferase (EC 2.7.4.6), encoded by scaffold5_size311984_64.
- ADP + trdrd → H2O + dADP + trdox in the cytosol. 2'-Deoxyadenosine 5'-diphosphate:oxidized-thioredoxin 2'-oxidoreductase (EC 1.17.4.1), encoded by scaffold6_size222276_118 and scaffold6_size222276_119.
- H2O + trdox + 2'-Deoxyribonucleoside diphosphate ⇌ trdrd + Ribonucleoside diphosphate in the cytosol. 2'-Deoxyribonucleoside diphosphate:oxidized-thioredoxin 2'-oxidoreductase (EC 1.17.4.1), encoded by scaffold6_size222276_118 and scaffold6_size222276_119.
- GDP + trdrd → H2O + dGDP + trdox in the cytosol. 2'-Deoxyguanosine 5'-diphosphate:oxidized-thioredoxin 2'-oxidoreductase (EC 1.17.4.1), encoded by scaffold6_size222276_118 and scaffold6_size222276_119.
- UDP + trdrd → H2O + dUDP + trdox in the cytosol. 2'-Deoxyuridine 5'-diphosphate:oxidized-thioredoxin 2'-oxidoreductase (EC 1.17.4.1), encoded by scaffold6_size222276_118 and scaffold6_size222276_119.
- CDP + trdrd → H2O + dCDP + trdox in the cytosol. 2'-Deoxycytidine diphosphate:oxidized-thioredoxin 2'-oxidoreductase (EC 1.17.4.1), encoded by scaffold6_size222276_118 and scaffold6_size222276_119.

Genes: scaffold5_size311984_64, scaffold6_size222276_118, scaffold6_size222276_119, scaffold10_size101087_85